One subsystem of iCY1106 (ModelSEED/ModelSEEDDatabase), a genome-scale metabolic model of an organism or community that the file does not name: 13 reactions and 10 genes.

1. ATP phosphoribosyltransferase, EC 2.4.2.17
   adenosine 5'-triphosphate + 5-phospho-alpha-d-ribose 1-diphosphate → H+ + diphosphate + 1-(5-phospho-d-ribosyl)-atp  (cytoplasm)
   Genes: MA-072-249

2. phosphoribosyl-ATP diphosphatase, EC 3.6.1.31
   H2O + 1-(5-phospho-d-ribosyl)-atp → diphosphate + phosphoribosyl-anp  (cytoplasm)
   Genes: MA-320-201

3. phosphoribosyl-AMP cyclohydrolase, EC 3.5.4.19
   H2O + phosphoribosyl-anp → 1-(5-phospho-d-ribosyl)-5-[(5-phospho-d-ribosylamino)methylideneamino]imidazole-4-carboxamide  (cytoplasm)
   Genes: MA-320-201

4. 1-(5-phosphoribosyl)-5-[(5-phosphoribosylamino)methylideneamino]imidazole-4-carboxamide isomerase, EC 5.3.1.16
   H+ + 1-(5-phospho-d-ribosyl)-5-[(5-phospho-d-ribosylamino)methylideneamino]imidazole-4-carboxamide → 5-[(5-phospho-1-deoxy-d-ribulos-1-ylamino)methylideneamino]-1-(5-phospho-d-ribosyl)imidazole-4-carboxamide  (cytoplasm)
   Genes: MA-101-393

5. Glutamine amidotransferase:cyclase/imidazole glycerol phosphate synthase, EC 2.4.2.-, 4.1.3.-
   l-glutamine + 5-[(5-phospho-1-deoxy-d-ribulos-1-ylamino)methylideneamino]-1-(5-phospho-d-ribosyl)imidazole-4-carboxamide → 2 H+ + l-glutamate + d-erythro-1-(imidazol-4-yl)glycerol 3-phosphate + 5-amino-1-(5-phospho-d-ribosyl)imidazole-4-carboxamide  (cytoplasm)
   Genes: MA-090-452

6. Imidazoleglycerol-phosphate dehydratase, EC 4.2.1.19
   d-erythro-1-(imidazol-4-yl)glycerol 3-phosphate → H2O + 3-(imidazol-4-yl)-2-oxopropyl phosphate  (cytoplasm)
   Genes: MA-184-558

7. histidinol-phosphate transaminase, EC 2.6.1.9
   l-glutamate + 3-(imidazol-4-yl)-2-oxopropyl phosphate → 2-oxoglutarate + l-histidinol phosphate  (cytoplasm)
   Genes: MA-189-361

8. histidinol-phosphatase, EC 3.1.3.15
   H+ + H2O + l-histidinol phosphate → orthophosphate + l-histidinol  (cytoplasm)
   Genes: MA-055-170

9. L-Histidinol:NAD+ oxidoreductase, EC 1.1.1.23
   nad+ + l-histidinol → H+ + NADH + L-Histidinal  (cytoplasm)
   Genes: MA-320-201

10. histidinol dehydrogenase, EC 1.1.1.23
   H2O + 2 nad+ + L-Histidinal → 2 NADH + l-histidine  (cytoplasm)
   Genes: MA-320-201

11. HNRNP arginine N-methyltransferase, EC 2.1.1.-
   s-adenosyl-l-methionine + l-histidine → 2 H+ + s-adenosyl-l-homocysteine + 1-Methylhistidine  (cytoplasm)
   Genes: (MA-072-217) or (MA-323-135)

12. aromatic-L-amino-acid decarboxylase, EC 4.1.1.28
   l-histidine → CO2 + Histamine  (cytoplasm)
   Genes: MA-323-182

13. histidinol-phosphatase, EC 3.1.3.15
   H2O + H+ + l-histidinol phosphate → orthophosphate + l-histidinol  (extracellular)
   Genes: MA-055-170

Genes: MA-055-170, MA-072-249, MA-320-201, MA-101-393, MA-184-558, MA-072-217, MA-323-135, MA-090-452, MA-323-182, MA-189-361

Subsystem: Amino Acid Metabolism:Histidine metabolism